Pyrimidine metabolism - Sulfobacillus acidophilus DSM 10332
KEGG pathway sap00240
Organism: Sulfobacillus acidophilus DSM 10332 (Prokaryotes > Bacteria > Clostridia > Sulfobacillus)
The steps and any description are KEGG's general ones. This genome's genes are matched to them by orthology.
Class: Metabolism > Nucleotide metabolism

Pyrimidine degradation, uracil => beta-alanine, thymine => 3-aminoisobutanoate (module M00046, complete in this genome):
(1) Uracil <=> 5,6-Dihydrouracil. 5,6-Dihydrouracil + NAD+ <=> Uracil + NADH + H+ (R00977, EC 1.3.1.1). Catalysed by dihydropyrimidine dehydrogenase (NAD+) subunit PreT: Sulac_2334; dihydropyrimidine dehydrogenase (NAD+) subunit PreA: Sulac_2333.
(2) 5,6-Dihydrouracil <=> 3-Ureidopropionate. 5,6-Dihydrouracil + H2O <=> 3-Ureidopropionate (R02269, EC 3.5.2.2). Catalysed by dihydropyrimidinase: Sulac_2332.
(3) 3-Ureidopropionate => beta-Alanine. 3-Ureidopropionate + H2O <=> beta-Alanine + CO2 + Ammonia (R00905, EC 3.5.1.6). Catalysed by beta-ureidopropionase: Sulac_2336; beta-ureidopropionase / N-carbamoyl-L-amino-acid hydrolase: Sulac_0083.
(4) New starting compound: Thymine <=> (R)-5,6-Dihydrothymine. (R)-5,6-Dihydrothymine + NAD+ <=> Thymine + NADH + H+ (R11026, EC 1.3.1.1). Catalysed by dihydropyrimidine dehydrogenase (NAD+) subunit PreT: Sulac_2334; dihydropyrimidine dehydrogenase (NAD+) subunit PreA: Sulac_2333.
(5) (R)-5,6-Dihydrothymine <=> (R)-3-Ureidoisobutyrate. (R)-5,6-Dihydrothymine + H2O <=> (R)-3-Ureidoisobutyrate (R03055, EC 3.5.2.2). Catalysed by dihydropyrimidinase: Sulac_2332.
(6) (R)-3-Ureidoisobutyrate => (R)-3-Amino-2-methylpropanoate. (R)-3-Ureidoisobutyrate + H2O <=> (R)-3-Amino-2-methylpropanoate + CO2 + Ammonia (R04666, EC 3.5.1.6). Catalysed by beta-ureidopropionase: Sulac_2336; beta-ureidopropionase / N-carbamoyl-L-amino-acid hydrolase: Sulac_0083.

Pyrimidine ribonucleotide biosynthesis, UMP => UDP/UTP,CDP/CTP (module M00052, complete in this genome):
(1) UMP <=> UDP. ATP + UMP <=> ADP + UDP (R00158, EC 2.7.4.22). Catalysed by uridylate kinase: Sulac_1916.
(2) UDP <=> UTP. ATP + UDP <=> ADP + UTP (R00156, EC 2.7.4.6). Catalysed by nucleoside-diphosphate kinase: Sulac_1962.
(3) UTP => CTP. ATP + UTP + Ammonia <=> ADP + Orthophosphate + CTP (R00571, EC 6.3.4.2). Catalysed by CTP synthase: Sulac_0136. Alternatively: ATP + UTP + L-Glutamine + H2O <=> ADP + Orthophosphate + CTP + L-Glutamate (R00573, EC 6.3.4.2). Catalysed by CTP synthase: Sulac_0136.
(4) CTP <=> CDP. ATP + CDP <=> ADP + CTP (R00570, EC 2.7.4.6). Catalysed by nucleoside-diphosphate kinase: Sulac_1962.

De novo pyrimidine biosynthesis, glutamine (+ PRPP) => UMP (module M00051, partly present):
(1) L-Glutamine => Carbamoyl phosphate. 2 ATP + L-Glutamine + HCO3- + H2O <=> 2 ADP + Orthophosphate + L-Glutamate + Carbamoyl phosphate (R00575, EC 6.3.5.5). Catalysed by carbamoyl-phosphate synthase large subunit: Sulac_1469; carbamoyl-phosphate synthase small subunit: Sulac_1468.
(2) Carbamoyl phosphate => N-Carbamoyl-L-aspartate. Carbamoyl phosphate + L-Aspartate <=> Orthophosphate + N-Carbamoyl-L-aspartate (R01397, EC 2.1.3.2). Catalysed by aspartate carbamoyltransferase catalytic subunit: Sulac_1466.
(3) N-Carbamoyl-L-aspartate <=> (S)-Dihydroorotate. (S)-Dihydroorotate + H2O <=> N-Carbamoyl-L-aspartate (R01993, EC 3.5.2.3). Catalysed by dihydroorotase: Sulac_1467, Sulac_2314.
(4) (S)-Dihydroorotate <=> Orotate. (S)-Dihydroorotate + NAD+ <=> Orotate + H+ + NADH (R01869, EC 1.3.1.14). Catalysed by dihydroorotate dehydrogenase electron transfer subunit: Sulac_1470; dihydroorotate dehydrogenase (NAD+) catalytic subunit: Sulac_1471.
(5) Orotate + 5-Phospho-alpha-D-ribose 1-diphosphate <=> Orotidine 5'-phosphate. Orotidine 5'-phosphate + Diphosphate <=> Orotate + 5-Phospho-alpha-D-ribose 1-diphosphate (R01870, EC 2.4.2.10). Catalysed by orotate phosphoribosyltransferase: Sulac_1473.
(6) Orotidine 5'-phosphate => UMP. Orotidine 5'-phosphate <=> UMP + CO2 (R00965, EC 4.1.1.23). Catalysed by orotidine-5'-phosphate decarboxylase: Sulac_1472.

Pyrimidine deoxyribonucleotide biosynthesis, UDP => dTTP (module M00938, partly present):
(1) UDP => dUDP. dUDP + Thioredoxin disulfide + H2O <=> Thioredoxin + UDP (R02018, EC 1.17.4.1). Catalysed by ribonucleoside-diphosphate reductase alpha chain: Sulac_2008.
(2) dUDP <=> dUTP. ATP + dUDP <=> ADP + dUTP (R02331, EC 2.7.4.6). Catalysed by nucleoside-diphosphate kinase: Sulac_1962.
(3) dUTP => dUMP. dUTP + H2O <=> dUMP + Diphosphate (R02100, EC 3.6.1.23). Catalysed by dUTP diphosphatase: Sulac_0690.
(4) dUMP => dTMP. Reaction R02101 or R06613. No gene is listed for this step.
(5) dTMP => dTDP. ATP + dTMP <=> ADP + dTDP (R02094, EC 2.7.4.9). Catalysed by dTMP kinase: Sulac_0150.
(6) dTDP <=> dTTP. ATP + dTDP <=> ADP + dTTP (R02093, EC 2.7.4.6). Catalysed by nucleoside-diphosphate kinase: Sulac_1962.

Deoxyribonucleotide biosynthesis, ADP/GDP/CDP/UDP => dATP/dGTP/dCTP/dUTP (module M00053, partly present):
(1) ADP => dADP. dADP + Thioredoxin disulfide + H2O <=> Thioredoxin + ADP (R02017, EC 1.17.4.1). Catalysed by ribonucleoside-diphosphate reductase alpha chain: Sulac_2008.
(2) dADP => dATP. ATP + dADP <=> ADP + dATP (R01137, EC 2.7.4.6). Catalysed by nucleoside-diphosphate kinase: Sulac_1962.
(3) New starting compound: GDP => dGDP. dGDP + Thioredoxin disulfide + H2O <=> GDP + Thioredoxin (R02019, EC 1.17.4.1). Catalysed by ribonucleoside-diphosphate reductase alpha chain: Sulac_2008.
(4) dGDP => dGTP. ATP + dGDP <=> ADP + dGTP (R01857, EC 2.7.4.6). Catalysed by nucleoside-diphosphate kinase: Sulac_1962.
(5) New starting compound: CDP => dCDP. dCDP + Thioredoxin disulfide + H2O <=> Thioredoxin + CDP (R02024, EC 1.17.4.1). Catalysed by ribonucleoside-diphosphate reductase alpha chain: Sulac_2008.
(6) dCDP <=> dCTP. ATP + dCDP <=> ADP + dCTP (R02326, EC 2.7.4.6). Catalysed by nucleoside-diphosphate kinase: Sulac_1962.
(7) New starting compound: UDP => dUDP. Reaction R02018 (Sulac_2008), as in step 1 of module M00938.
(8) dUDP <=> dUTP. Reaction R02331 (Sulac_1962), as in step 2 of module M00938.

Further reactions:
* Uracil => UMP. UMP + Diphosphate <=> Uracil + 5-Phospho-alpha-D-ribose 1-diphosphate (R00966, EC 2.4.2.9). Catalysed by uracil phosphoribosyltransferase: Sulac_2837; pyrimidine operon attenuation protein / uracil phosphoribosyltransferase: Sulac_1465.
* UMP => Uridine. UMP + H2O <=> Uridine + Orthophosphate (R00963, EC 3.1.3.5). Catalysed by 5'/3'-nucleotidase: Sulac_1946, Sulac_2466.
* Uracil <=> Pseudouridine 5'-phosphate. Uracil + D-Ribose 5-phosphate <=> Pseudouridine 5'-phosphate + H2O (R01055, EC 4.2.1.70). Catalysed by pseudouridylate synthase: Sulac_2847.
* Uridine <=> Uracil. Uridine + Orthophosphate <=> Uracil + alpha-D-Ribose 1-phosphate (R01876, EC 2.4.2.2). Catalysed by pyrimidine-nucleoside phosphorylase: Sulac_2500.
* dUMP => dUDP. ATP + dUMP <=> ADP + dUDP (R02098, EC 2.7.4.9). Catalysed by dTMP kinase: Sulac_0150.
* dUMP => Deoxyuridine. dUMP + H2O <=> Deoxyuridine + Orthophosphate (R02102, EC 3.1.3.5). Catalysed by 5'/3'-nucleotidase: Sulac_1946, Sulac_2466.
* Deoxyuridine => dUMP. ATP + Deoxyuridine <=> ADP + dUMP (R02099, EC 2.7.1.21). Catalysed by thymidine kinase: Sulac_1043.
* Deoxyuridine <=> Uracil. Deoxyuridine + Orthophosphate <=> Uracil + 2-Deoxy-D-ribose 1-phosphate (R02484, EC 2.4.2.2). Catalysed by pyrimidine-nucleoside phosphorylase: Sulac_2500.
* dTMP => Thymidine. dTMP + H2O <=> Thymidine + Orthophosphate (R01569, EC 3.1.3.5). Catalysed by 5'/3'-nucleotidase: Sulac_1946, Sulac_2466.
* Thymidine => dTMP. ATP + Thymidine <=> ADP + dTMP (R01567, EC 2.7.1.21). Catalysed by thymidine kinase: Sulac_1043.
* Thymidine <=> Thymine + 2-Deoxy-D-ribose 1-phosphate. Thymidine + Orthophosphate <=> Thymine + 2-Deoxy-D-ribose 1-phosphate (R01570, EC 2.4.2.2). Catalysed by pyrimidine-nucleoside phosphorylase: Sulac_2500.
* dTTP => dTMP. dTTP + H2O <=> dTMP + Diphosphate (R11323, EC 3.6.1.-). Catalysed by nucleoside triphosphate pyrophosphatase: Sulac_3035.
* UTP => UMP. UTP + H2O <=> UMP + Diphosphate (R00662, EC 3.6.1.-). Catalysed by nucleoside triphosphate pyrophosphatase: Sulac_3035.
* CTP => CMP. CTP + H2O <=> CMP + Diphosphate (R00515, EC 3.6.1.-). Catalysed by nucleoside triphosphate pyrophosphatase: Sulac_3035.
* Cytosine => Uracil. Cytosine + H2O <=> Uracil + Ammonia (R00974, EC 3.5.4.1). Catalysed by cytosine/creatinine deaminase: Sulac_2316, Sulac_2325.
* Cytosine <=> Cytidine. Cytidine + Orthophosphate <=> Cytosine + alpha-D-Ribose 1-phosphate (R02296, EC 2.4.2.2). Catalysed by pyrimidine-nucleoside phosphorylase: Sulac_2500.
* CMP => Cytidine. CMP + H2O <=> Cytidine + Orthophosphate (R00511, EC 3.1.3.5). Catalysed by 5'/3'-nucleotidase: Sulac_1946, Sulac_2466.
* CMP <=> CDP. ATP + CMP <=> ADP + CDP (R00512, EC 2.7.4.25). Catalysed by CMP/dCMP kinase: Sulac_1758.
* dCMP => Deoxycytidine. dCMP + H2O <=> Deoxycytidine + Orthophosphate (R01664, EC 3.1.3.5). Catalysed by 5'/3'-nucleotidase: Sulac_1946, Sulac_2466.
* dCMP <=> dCDP. ATP + dCMP <=> ADP + dCDP (R01665, EC 2.7.4.25). Catalysed by CMP/dCMP kinase: Sulac_1758.
* 2'-Deoxy-5-hydroxymethylcytidine-5'-diphosphate => 2'-Deoxy-5-hydroxymethylcytidine-5'-triphosphate. 2'-Deoxy-5-hydroxymethylcytidine-5'-diphosphate + ATP <=> 2'-Deoxy-5-hydroxymethylcytidine-5'-triphosphate + ADP (R00139, EC 2.7.4.6). Catalysed by nucleoside-diphosphate kinase: Sulac_1962.
* Deoxycytidine => Deoxyuridine. Deoxycytidine + H2O <=> Deoxyuridine + Ammonia (R02485, EC 3.5.4.5). Catalysed by cytidine deaminase: Sulac_2921.
* dCTP => dUTP. dCTP + H2O <=> dUTP + Ammonia (R02325, EC 3.5.4.13). Catalysed by dCTP deaminase: Sulac_3181.
* Cytidine => Uridine. Cytidine + H2O <=> Uridine + Ammonia (R01878, EC 3.5.4.5). Catalysed by cytidine deaminase: Sulac_2921.
* 5-Methylcytosine => Thymine. 5-Methylcytosine + H2O <=> Thymine + Ammonia (R01411, EC 3.5.4.1). Catalysed by cytosine/creatinine deaminase: Sulac_2316, Sulac_2325.
* 2',3'-Cyclic UMP => 3'-UMP. 2',3'-Cyclic UMP + H2O <=> 3'-UMP (R03538, EC 3.1.4.16). Catalysed by 2',3'-cyclic-nucleotide 2'-phosphodiesterase: Sulac_1853.
* 3'-UMP => Uridine. 3'-UMP + H2O <=> Uridine + Orthophosphate (R01877, EC 3.1.3.6). Catalysed by 5'/3'-nucleotidase: Sulac_1946, Sulac_2466.
* 2',3'-Cyclic CMP => 3'-CMP. 2',3'-Cyclic CMP + H2O <=> 3'-CMP (R03929, EC 3.1.4.16). Catalysed by 2',3'-cyclic-nucleotide 2'-phosphodiesterase: Sulac_1853.
* 3'-CMP => Cytidine. 3'-CMP + H2O <=> Cytidine + Orthophosphate (R02370, EC 3.1.3.6). Catalysed by 5'/3'-nucleotidase: Sulac_1946, Sulac_2466.

Compounds on the reference map, across all species:
UDP; DNA; RNA; CMP; CTP; L-Glutamine; UTP; Urea; beta-Alanine; UMP; Uracil; CDP; 5-Phospho-alpha-D-ribose 1-diphosphate; Carbamoyl phosphate; Thymine; Thymidine; 3-Oxopropanoate; dCMP; Orotate; Uridine; (S)-Dihydroorotate; dTDP; dTMP; dUMP; Cytosine; Malonate; 5,6-Dihydrouracil; N-Carbamoyl-L-aspartate; dCTP; dTTP; dUTP; Cytidine; Deoxyuridine; 2-Deoxy-D-ribose 1-phosphate; dCDP; Barbiturate; Deoxycytidine; 3',5'-Cyclic CMP; 3-Hydroxypropanoate; Orotidine 5'-phosphate; Pseudouridine 5'-phosphate; (R)-3-Amino-2-methylpropanoate; dUDP; 3'-UMP; Carbamate; Pseudouridine; Methylmalonate; 2',3'-Cyclic CMP; 2',3'-Cyclic UMP; 5-Methylcytosine; 3-Ureidopropionate; 5-Hydroxymethyldeoxycytidylate; 5-Methylbarbiturate; 3'-CMP; P1,P4-Bis(5'-uridyl) tetraphosphate; 2'-Deoxy-5-hydroxymethylcytidine-5'-diphosphate; 2'-Deoxy-5-hydroxymethylcytidine-5'-triphosphate; 3-Oxo-3-ureidopropanoate; (Z)-3-Ureidoacrylate peracid; (Z)-3-Peroxyaminoacrylate; Aminoacrylate; Ureidoacrylate; 3-Oxo-3-ureidoisobutyrate; (R)-5,6-Dihydrothymine; (R)-3-Ureidoisobutyrate; 3',5'-Cyclic UMP

Modules complete in this genome:
* Pyrimidine degradation, uracil => beta-alanine, thymine => 3-aminoisobutanoate (M00046)
* Pyrimidine ribonucleotide biosynthesis, UMP => UDP/UTP,CDP/CTP (M00052)

Related pathways:
* Pentose phosphate pathway; Arginine biosynthesis; Alanine, aspartate and glutamate metabolism; Valine, leucine and isoleucine degradation; beta-Alanine metabolism
